A KEGG organism pathway
Organism: Neoundibacterium piscinae (Prokaryotes > Bacteria > Betaproteobacteria > Neoundibacterium) (part 1 of 2)
Derived from the reference map by orthology, which does not show that the pathway is active here.

[Reaction sequence 1]
(1) L-Glutamate <=> L-Glutamyl-tRNA(Glu). tRNA(Glu) + L-Glutamate + ATP <=> L-Glutamyl-tRNA(Glu) + Diphosphate + AMP (R05578, EC 6.1.1.17). Catalysed by glutamyl-tRNA synthetase: EJG51_016785.
(2) L-Glutamyl-tRNA(Glu) <=> (S)-4-Amino-5-oxopentanoate. L-Glutamyl-tRNA(Glu) + NADPH + H+ <=> (S)-4-Amino-5-oxopentanoate + tRNA(Glu) + NADP+ (R04109, EC 1.2.1.70). Catalysed by glutamyl-tRNA reductase: EJG51_014870.
(3) (S)-4-Amino-5-oxopentanoate <=> 5-Aminolevulinate. 5-Aminolevulinate <=> (S)-4-Amino-5-oxopentanoate (R02272, EC 5.4.3.8). Catalysed by glutamate-1-semialdehyde 2,1-aminomutase: EJG51_003440, hemL (EJG51_017035).
(4) 5-Aminolevulinate <=> Porphobilinogen. 2 5-Aminolevulinate <=> Porphobilinogen + 2 H2O (R00036, EC 4.2.1.24). Catalysed by porphobilinogen synthase: hemB (EJG51_009295).
(5) Porphobilinogen <=> Hydroxymethylbilane. 4 Porphobilinogen + H2O <=> Hydroxymethylbilane + 4 Ammonia (R00084, EC 2.5.1.61). Catalysed by hydroxymethylbilane synthase: hemC (EJG51_001620).
(6) Hydroxymethylbilane <=> Uroporphyrinogen III. Hydroxymethylbilane <=> Uroporphyrinogen III + H2O (R03165, EC 4.2.1.75). Catalysed by uroporphyrinogen-III synthase: EJG51_001625.
(7) Uroporphyrinogen III <=> Coproporphyrinogen III. Uroporphyrinogen III <=> Coproporphyrinogen III + 4 CO2 (R03197, EC 4.1.1.37). Catalysed by uroporphyrinogen decarboxylase: EJG51_011945.
(8) Coproporphyrinogen III <=> Protoporphyrinogen IX. Coproporphyrinogen III + Oxygen <=> Protoporphyrinogen IX + 2 CO2 + 2 H2O (R03220, EC 1.3.3.3). Catalysed by coproporphyrinogen III oxidase: hemF (EJG51_007445). Alternatively: Coproporphyrinogen III + 2 S-Adenosyl-L-methionine <=> Protoporphyrinogen IX + 2 CO2 + 2 L-Methionine + 2 5'-Deoxyadenosine (R06895, EC 1.3.98.3). Catalysed by oxygen-independent coproporphyrinogen III oxidase: hemN (EJG51_013410).
(9) Protoporphyrinogen IX => Protoporphyrin. Protoporphyrinogen IX + 3 Acceptor <=> Protoporphyrin + 3 Reduced acceptor (R12605, EC 1.3.99.-). Catalysed by protoporphyrinogen IX oxidase: EJG51_017190.
(10) Protoporphyrin <=> Heme. Protoporphyrin + Fe2+ <=> Heme + 2 H+ (R00310, EC 4.98.1.1). Catalysed by protoporphyrin/coproporphyrin ferrochelatase: EJG51_017115.

[Reaction sequence 2]
(1) GTP <=> 2,5-Diamino-6-(5-phospho-D-ribosylamino)pyrimidin-4(3H)-one. GTP + 4 H2O <=> Formate + 2,5-Diamino-6-(5-phospho-D-ribosylamino)pyrimidin-4(3H)-one + 2 Orthophosphate (R00425, EC 3.5.4.25). Catalysed by GTP cyclohydrolase II: ribA (EJG51_007390); 3,4-dihydroxy 2-butanone 4-phosphate synthase / GTP cyclohydrolase II: ribB (EJG51_002570).
(2) 2,5-Diamino-6-(5-phospho-D-ribosylamino)pyrimidin-4(3H)-one <=> 5-Amino-6-(5'-phosphoribosylamino)uracil. 2,5-Diamino-6-(5-phospho-D-ribosylamino)pyrimidin-4(3H)-one + H2O <=> 5-Amino-6-(5'-phosphoribosylamino)uracil + Ammonia (R03459, EC 3.5.4.26). Catalysed by diaminohydroxyphosphoribosylaminopyrimidine deaminase / 5-amino-6-(5-phosphoribosylamino)uracil reductase: ribD (EJG51_016710).
(3) 5-Amino-6-(5'-phosphoribosylamino)uracil <=> 5-Amino-6-(5'-phospho-D-ribitylamino)uracil. 5-Amino-6-(5'-phospho-D-ribitylamino)uracil + NADP+ <=> 5-Amino-6-(5'-phosphoribosylamino)uracil + NADPH + H+ (R03458, EC 1.1.1.193). Catalysed by diaminohydroxyphosphoribosylaminopyrimidine deaminase / 5-amino-6-(5-phosphoribosylamino)uracil reductase: ribD.
(4) 5-Amino-6-(5'-phospho-D-ribitylamino)uracil <=> 5-Amino-6-(1-D-ribitylamino)uracil. 5-Amino-6-(5'-phospho-D-ribitylamino)uracil + H2O <=> 5-Amino-6-(1-D-ribitylamino)uracil + Orthophosphate (R07280, EC 3.1.3.104). Catalysed by FMN hydrolase / 5-amino-6-(5-phospho-D-ribitylamino)uracil phosphatase: EJG51_017130.
(5) New starting compound: D-Ribulose 5-phosphate <=> L-3,4-Dihydroxybutan-2-one 4-phosphate. D-Ribulose 5-phosphate <=> L-3,4-Dihydroxybutan-2-one 4-phosphate + Formate (R07281, EC 4.1.99.12). Catalysed by 3,4-dihydroxy 2-butanone 4-phosphate synthase: ribB (EJG51_006910); 3,4-dihydroxy 2-butanone 4-phosphate synthase / GTP cyclohydrolase II: ribB.
(6) 5-Amino-6-(1-D-ribitylamino)uracil + L-3,4-Dihydroxybutan-2-one 4-phosphate <=> 6,7-Dimethyl-8-(D-ribityl)lumazine. 5-Amino-6-(1-D-ribitylamino)uracil + L-3,4-Dihydroxybutan-2-one 4-phosphate <=> 6,7-Dimethyl-8-(D-ribityl)lumazine + 2 H2O + Orthophosphate (R04457, EC 2.5.1.78). Catalysed by 6,7-dimethyl-8-ribityllumazine synthase: EJG51_002575.
(7) 6,7-Dimethyl-8-(D-ribityl)lumazine <=> Riboflavin. 2 6,7-Dimethyl-8-(D-ribityl)lumazine <=> Riboflavin + 5-Amino-6-(1-D-ribitylamino)uracil (R00066, EC 2.5.1.9). Catalysed by riboflavin synthase: EJG51_012145.
(8) Riboflavin <=> FMN. ATP + Riboflavin <=> ADP + FMN (R00549, EC 2.7.1.26). Catalysed by riboflavin kinase / FMN adenylyltransferase: EJG51_004190.
(9) FMN <=> FAD. ATP + FMN <=> Diphosphate + FAD (R00161, EC 2.7.7.2). Catalysed by riboflavin kinase / FMN adenylyltransferase: EJG51_004190.

[Reaction sequence 3]
(1) Chorismate <=> 4-Hydroxybenzoate. 4-Hydroxybenzoate + Pyruvate <=> Chorismate (R01302, EC 4.1.3.40). Catalysed by chorismate lyase: EJG51_016950.
(2) 4-Hydroxybenzoate + all-trans-Polyprenyl diphosphate <=> 4-Hydroxy-3-polyprenylbenzoate. all-trans-Polyprenyl diphosphate + 4-Hydroxybenzoate <=> 4-Hydroxy-3-polyprenylbenzoate + Diphosphate (R05000, EC 2.5.1.39). Catalysed by 4-hydroxybenzoate polyprenyltransferase: ubiA (EJG51_015855).
(3) 4-Hydroxy-3-polyprenylbenzoate <=> 2-Polyprenylphenol. 2-Polyprenylphenol + CO2 <=> 4-Hydroxy-3-polyprenylbenzoate (R04985, EC 4.1.1.98). Catalysed by 4-hydroxy-3-polyprenylbenzoate decarboxylase: ubiD (EJG51_002595); flavin prenyltransferase: EJG51_014840.
(4) 2-Polyprenylphenol <=> 2-Polyprenyl-6-hydroxyphenol. 2-Polyprenylphenol + Prephenate + Acceptor <=> 2-Polyprenyl-6-hydroxyphenol + Phenylpyruvate + CO2 + Reduced acceptor (R13439, EC 1.97.1.15). Catalysed by 2-(all-trans-polyprenyl)phenol 6-hydroxylase (prephenate) UbiU: EJG51_003675; 2-(all-trans-polyprenyl)phenol 6-hydroxylase (prephenate) UbiV: EJG51_003670.
(5) 2-Polyprenyl-6-hydroxyphenol <=> 2-Polyprenyl-6-methoxyphenol. 2-Polyprenyl-6-hydroxyphenol + S-Adenosyl-L-methionine <=> 2-Polyprenyl-6-methoxyphenol + S-Adenosyl-L-homocysteine (R08769, EC 2.1.1.222). Catalysed by 2-polyprenyl-6-hydroxyphenyl methylase / 3-demethylubiquinone-9 3-methyltransferase: ubiG (EJG51_016365).
(6) 2-Polyprenyl-6-methoxyphenol <=> 2-Methoxy-6-all-trans-polyprenyl-1,4-benzoquinol. 2-Polyprenyl-6-methoxyphenol + Prephenate + Acceptor <=> 2-Methoxy-6-all-trans-polyprenyl-1,4-benzoquinol + Phenylpyruvate + CO2 + Reduced acceptor (R13440, EC 1.97.1.15). Catalysed by 2-(all-trans-polyprenyl)phenol 6-hydroxylase (prephenate) UbiU: EJG51_003675; 2-(all-trans-polyprenyl)phenol 6-hydroxylase (prephenate) UbiV: EJG51_003670.
(7) 2-Methoxy-6-all-trans-polyprenyl-1,4-benzoquinol <=> 5-Methoxy-2-methyl-3-(all-trans-polyprenyl)benzene-1,4-diol. S-Adenosyl-L-methionine + 2-Methoxy-6-all-trans-polyprenyl-1,4-benzoquinol <=> S-Adenosyl-L-homocysteine + 5-Methoxy-2-methyl-3-(all-trans-polyprenyl)benzene-1,4-diol (R09737, EC 2.1.1.201). Catalysed by demethylmenaquinone methyltransferase / 2-methoxy-6-polyprenyl-1,4-benzoquinol methylase: EJG51_011110, ubiE (EJG51_015075).
(8) 5-Methoxy-2-methyl-3-(all-trans-polyprenyl)benzene-1,4-diol <=> 3-Demethylubiquinol. 5-Methoxy-2-methyl-3-(all-trans-polyprenyl)benzene-1,4-diol + Prephenate + Acceptor <=> 3-Demethylubiquinol + Phenylpyruvate + CO2 + Reduced acceptor (R13441, EC 1.97.1.15). Catalysed by 2-(all-trans-polyprenyl)phenol 6-hydroxylase (prephenate) UbiU: EJG51_003675; 2-(all-trans-polyprenyl)phenol 6-hydroxylase (prephenate) UbiV: EJG51_003670.
(9) 3-Demethylubiquinol <=> Ubiquinol. S-Adenosyl-L-methionine + 3-Demethylubiquinol <=> S-Adenosyl-L-homocysteine + Ubiquinol (R12657, EC 2.1.1.64). Catalysed by 2-polyprenyl-6-hydroxyphenyl methylase / 3-demethylubiquinone-9 3-methyltransferase: ubiG.

[Reaction sequence 4]
(1) Chorismate <=> Anthranilate. Chorismate + Ammonia <=> Anthranilate + Pyruvate + H2O (R00985, EC 4.1.3.27). Catalysed by anthranilate synthase component I: EJG51_014945; anthranilate synthase component II: EJG51_014940. Alternatively: Chorismate + L-Glutamine <=> Anthranilate + Pyruvate + L-Glutamate (R00986, EC 4.1.3.27). Catalysed by anthranilate synthase component I: EJG51_014945; anthranilate synthase component II: EJG51_014940.
(2) Anthranilate <=> N-(5-Phospho-D-ribosyl)anthranilate. N-(5-Phospho-D-ribosyl)anthranilate + Diphosphate <=> Anthranilate + 5-Phospho-alpha-D-ribose 1-diphosphate (R01073, EC 2.4.2.18). Catalysed by anthranilate phosphoribosyltransferase: trpD (EJG51_014935).
(3) N-(5-Phospho-D-ribosyl)anthranilate <=> 1-(2-Carboxyphenylamino)-1-deoxy-D-ribulose 5-phosphate (R03509, EC 5.3.1.24). Catalysed by phosphoribosylanthranilate isomerase: EJG51_001350.
(4) 1-(2-Carboxyphenylamino)-1-deoxy-D-ribulose 5-phosphate <=> Indoleglycerol phosphate. 1-(2-Carboxyphenylamino)-1-deoxy-D-ribulose 5-phosphate <=> Indoleglycerol phosphate + CO2 + H2O (R03508, EC 4.1.1.48). Catalysed by indole-3-glycerol phosphate synthase: trpC (EJG51_014930).
(5) Indoleglycerol phosphate <=> L-Tryptophan. L-Serine + Indoleglycerol phosphate <=> L-Tryptophan + D-Glyceraldehyde 3-phosphate + H2O (R02722, EC 4.2.1.20). Catalysed by tryptophan synthase alpha chain: EJG51_001360; tryptophan synthase beta chain: trpB (EJG51_001355).

[Reaction sequence 5]
(1) Acetyl-CoA + Oxaloacetate <=> Citrate. Citrate + CoA <=> Acetyl-CoA + H2O + Oxaloacetate (R00351, EC 2.3.3.1, 2.3.3.5). Catalysed by citrate synthase: gltA (EJG51_001810); 2-methylcitrate synthase: prpC (EJG51_007030).
(2) Citrate <=> cis-Aconitate. Citrate <=> cis-Aconitate + H2O (R01325, EC 4.2.1.3). Catalysed by aconitate hydratase 2 / 2-methylisocitrate dehydratase: acnB (EJG51_010855).
(3) cis-Aconitate <=> Isocitrate. Isocitrate <=> cis-Aconitate + H2O (R01900, EC 4.2.1.3). Catalysed by aconitate hydratase 2 / 2-methylisocitrate dehydratase: acnB.
(4) Isocitrate <=> Glyoxylate. Isocitrate <=> Succinate + Glyoxylate (R00479, EC 4.1.3.1). Catalysed by isocitrate/methylisocitrate lyase: aceA (EJG51_001345), EJG51_010930.
(5) Acetyl-CoA + Glyoxylate <=> (S)-Malate. (S)-Malate + CoA <=> Acetyl-CoA + H2O + Glyoxylate (R00472, EC 2.3.3.9). Catalysed by malate synthase: EJG51_000550.
(6) (S)-Malate <=> Oxaloacetate. (S)-Malate + NAD+ <=> Oxaloacetate + NADH + H+ (R00342, EC 1.1.1.37). Catalysed by malate dehydrogenase: EJG51_001775.

[Reaction sequence 6]
(1) L-Aspartate <=> 4-Phospho-L-aspartate. ATP + L-Aspartate <=> ADP + 4-Phospho-L-aspartate (R00480, EC 2.7.2.4). Catalysed by aspartate kinase: EJG51_003745.
(2) 4-Phospho-L-aspartate <=> L-Aspartate 4-semialdehyde. L-Aspartate 4-semialdehyde + Orthophosphate + NADP+ <=> 4-Phospho-L-aspartate + NADPH + H+ (R02291, EC 1.2.1.11). Catalysed by aspartate-semialdehyde dehydrogenase: asd (EJG51_005305).
(3) L-Aspartate 4-semialdehyde <=> L-Homoserine. L-Homoserine + NAD+ <=> L-Aspartate 4-semialdehyde + NADH + H+ (R01773, EC 1.1.1.3). Catalysed by homoserine dehydrogenase: EJG51_000655. Alternatively: L-Homoserine + NADP+ <=> L-Aspartate 4-semialdehyde + NADPH + H+ (R01775, EC 1.1.1.3). Catalysed by homoserine dehydrogenase: EJG51_000655.
(4) L-Homoserine <=> O-Phospho-L-homoserine. ATP + L-Homoserine <=> ADP + O-Phospho-L-homoserine (R01771, EC 2.7.1.39). Catalysed by homoserine kinase type II: EJG51_009260.
(5) O-Phospho-L-homoserine <=> L-Threonine. O-Phospho-L-homoserine + H2O <=> L-Threonine + Orthophosphate (R01466, EC 4.2.3.1). Catalysed by threonine synthase: EJG51_003320.

[Reaction sequence 7]
(1) 3-Methyl-2-oxobutanoic acid + Acetyl-CoA <=> alpha-Isopropylmalate. alpha-Isopropylmalate + CoA <=> Acetyl-CoA + 3-Methyl-2-oxobutanoic acid + H2O (R01213, EC 2.3.3.13). Catalysed by 2-isopropylmalate synthase: EJG51_005780.
(2) alpha-Isopropylmalate <=> (2R,3S)-3-Isopropylmalate. alpha-Isopropylmalate <=> 2-Isopropylmaleate + H2O (R03968, EC 4.2.1.33). Catalysed by 3-isopropylmalate/(R)-2-methylmalate dehydratase large subunit: leuC (EJG51_005325); 3-isopropylmalate/(R)-2-methylmalate dehydratase small subunit: leuD (EJG51_005315). Then: (2R,3S)-3-Isopropylmalate <=> 2-Isopropylmaleate + H2O (R04001, EC 4.2.1.33). Catalysed by 3-isopropylmalate/(R)-2-methylmalate dehydratase large subunit: leuC; 3-isopropylmalate/(R)-2-methylmalate dehydratase small subunit: leuD.
(3) (2R,3S)-3-Isopropylmalate => 4-Methyl-2-oxopentanoate. (2R,3S)-3-Isopropylmalate + NAD+ <=> (2S)-2-Isopropyl-3-oxosuccinate + NADH + H+ (R04426, EC 1.1.1.85). Catalysed by 3-isopropylmalate dehydrogenase: leuB (EJG51_005310). Then: 4-Methyl-2-oxopentanoate + CO2 <=> (2S)-2-Isopropyl-3-oxosuccinate (R01652). Non-enzymatic.

[Reaction sequence 8]
(1) Chorismate <=> Prephenate (R01715, EC 5.4.99.5). Catalysed by chorismate mutase / prephenate dehydratase: pheA (EJG51_016385).
(2) Prephenate <=> Phenylpyruvate. Prephenate <=> Phenylpyruvate + H2O + CO2 (R01373, EC 4.2.1.51). Catalysed by chorismate mutase / prephenate dehydratase: pheA.
(3) Phenylpyruvate <=> L-Phenylalanine. L-Phenylalanine + 2-Oxoglutarate <=> Phenylpyruvate + L-Glutamate (R00694, EC 2.6.1.57, 2.6.1.9). Catalysed by histidinol-phosphate aminotransferase: EJG51_014710, EJG51_015735; aromatic-amino-acid transaminase: EJG51_000030, EJG51_005815.

[Reaction sequence 9]
(1) L-Serine <=> O-Acetyl-L-serine. L-Serine + Acetyl-CoA <=> O-Acetyl-L-serine + CoA (R00586, EC 2.3.1.30). Catalysed by serine O-acetyltransferase: cysE (EJG51_004735), EJG51_006215, EJG51_006225.
(2) O-Acetyl-L-serine + Hydrogen sulfide <=> L-Cysteine. O-Acetyl-L-serine + Hydrogen sulfide <=> L-Cysteine + Acetate (R00897, EC 2.5.1.47). Catalysed by cysteine synthase: cysK (EJG51_001755).

[Reaction sequence 10 (genes listed for only part of it)]
(1) 5-Phospho-alpha-D-ribose 1-diphosphate <=> 1-(5-Phospho-D-ribosyl)-ATP. 1-(5-Phospho-D-ribosyl)-ATP + Diphosphate <=> ATP + 5-Phospho-alpha-D-ribose 1-diphosphate (R01071, EC 2.4.2.17). Catalysed by ATP phosphoribosyltransferase: EJG51_014695.
(2) 1-(5-Phospho-D-ribosyl)-ATP <=> Phosphoribosyl-AMP. 1-(5-Phospho-D-ribosyl)-ATP + H2O <=> Phosphoribosyl-AMP + Diphosphate (R04035, EC 3.6.1.31). Catalysed by phosphoribosyl-ATP pyrophosphohydrolase: EJG51_014740.
(3) Phosphoribosyl-AMP <=> 5-(5-Phospho-D-ribosylaminoformimino)-1-(5-phosphoribosyl)-imidazole-4-carboxamide. Phosphoribosyl-AMP + H2O <=> 5-(5-Phospho-D-ribosylaminoformimino)-1-(5-phosphoribosyl)-imidazole-4-carboxamide (R04037, EC 3.5.4.19). Catalysed by phosphoribosyl-AMP cyclohydrolase: hisI (EJG51_014735).
(4) 5-(5-Phospho-D-ribosylaminoformimino)-1-(5-phosphoribosyl)-imidazole-4-carboxamide <=> N-(5'-Phospho-D-1'-ribulosylformimino)-5-amino-1-(5''-phospho-D-ribosyl)-4-imidazolecarboxamide (R04640, EC 5.3.1.16). Catalysed by phosphoribosylformimino-5-aminoimidazole carboxamide ribotide isomerase: hisA (EJG51_014725).
(5) N-(5'-Phospho-D-1'-ribulosylformimino)-5-amino-1-(5''-phospho-D-ribosyl)-4-imidazolecarboxamide <=> D-erythro-1-(Imidazol-4-yl)glycerol 3-phosphate. N-(5'-Phospho-D-1'-ribulosylformimino)-5-amino-1-(5''-phospho-D-ribosyl)-4-imidazolecarboxamide + L-Glutamine <=> D-erythro-1-(Imidazol-4-yl)glycerol 3-phosphate + 1-(5'-Phosphoribosyl)-5-amino-4-imidazolecarboxamide + L-Glutamate (R04558, EC 4.3.2.10). Catalysed by imidazole glycerol-phosphate synthase subunit HisF: hisF (EJG51_014730); imidazole glycerol-phosphate synthase subunit HisH: hisH (EJG51_014720).
(6) D-erythro-1-(Imidazol-4-yl)glycerol 3-phosphate <=> 3-(Imidazol-4-yl)-2-oxopropyl phosphate. D-erythro-1-(Imidazol-4-yl)glycerol 3-phosphate <=> 3-(Imidazol-4-yl)-2-oxopropyl phosphate + H2O (R03457, EC 4.2.1.19). Catalysed by imidazoleglycerol-phosphate dehydratase: hisB (EJG51_014715).
(7) 3-(Imidazol-4-yl)-2-oxopropyl phosphate <=> L-Histidinol phosphate. L-Histidinol phosphate + 2-Oxoglutarate <=> 3-(Imidazol-4-yl)-2-oxopropyl phosphate + L-Glutamate (R03243, EC 2.6.1.9). Catalysed by histidinol-phosphate aminotransferase: EJG51_014710, EJG51_015735.
(8) L-Histidinol phosphate <=> L-Histidinol. Reaction R03013. No gene is listed for this step.
(9) L-Histidinol <=> L-Histidinal. L-Histidinol + NAD+ <=> L-Histidinal + NADH + H+ (R03012, EC 1.1.1.23). Catalysed by histidinol dehydrogenase: hisD (EJG51_014700).
(10) L-Histidinal <=> L-Histidine. L-Histidinal + H2O + NAD+ <=> L-Histidine + NADH + H+ (R01163, EC 1.1.1.23). Catalysed by histidinol dehydrogenase: hisD.

[Reaction sequence 11 (genes listed for only part of it)]
(1) Pyruvate <=> (S)-2-Acetolactate. (S)-2-Acetolactate + CO2 <=> 2 Pyruvate (R00226, EC 2.2.1.6). Catalysed by acetolactate synthase I/II/III large subunit: EJG51_003870; acetolactate synthase I/III small subunit: ilvN (EJG51_003865).
(2) (S)-2-Acetolactate <=> 3-Hydroxy-3-methyl-2-oxobutanoic acid (R05071, EC 1.1.1.86). Catalysed by ketol-acid reductoisomerase: ilvC (EJG51_003860).
(3) 3-Hydroxy-3-methyl-2-oxobutanoic acid <=> (R)-2,3-Dihydroxy-3-methylbutanoate. (R)-2,3-Dihydroxy-3-methylbutanoate + NADP+ <=> 3-Hydroxy-3-methyl-2-oxobutanoic acid + NADPH + H+ (R04440, EC 1.1.1.86). Catalysed by ketol-acid reductoisomerase: ilvC.
Alternative to steps 2-3: (S)-2-Acetolactate => (R)-2,3-Dihydroxy-3-methylbutanoate. (R)-2,3-Dihydroxy-3-methylbutanoate + NADP+ <=> (S)-2-Acetolactate + NADPH + H+ (R04439, EC 1.1.1.86). Catalysed by ketol-acid reductoisomerase: ilvC.
(4) (R)-2,3-Dihydroxy-3-methylbutanoate <=> 3-Methyl-2-oxobutanoic acid. (R)-2,3-Dihydroxy-3-methylbutanoate <=> 3-Methyl-2-oxobutanoic acid + H2O (R04441, EC 4.2.1.9). Catalysed by dihydroxy-acid dehydratase: ilvD (EJG51_007395).
(5) 3-Methyl-2-oxobutanoic acid <=> L-Valine. Reaction R01214. No gene is listed for this step.
(6) New starting compound: 2-Oxobutanoate <=> (S)-2-Aceto-2-hydroxybutanoate. Pyruvate + 2-Oxobutanoate <=> (S)-2-Aceto-2-hydroxybutanoate + CO2 (R08648, EC 2.2.1.6). Catalysed by acetolactate synthase I/II/III large subunit: EJG51_003870; acetolactate synthase I/III small subunit: ilvN.
(7) (S)-2-Aceto-2-hydroxybutanoate <=> (R)-3-Hydroxy-3-methyl-2-oxopentanoate (R05069, EC 1.1.1.86). Catalysed by ketol-acid reductoisomerase: ilvC.
(8) (R)-3-Hydroxy-3-methyl-2-oxopentanoate <=> (R)-2,3-Dihydroxy-3-methylpentanoate. (R)-2,3-Dihydroxy-3-methylpentanoate + NADP+ <=> (R)-3-Hydroxy-3-methyl-2-oxopentanoate + NADPH + H+ (R05068, EC 1.1.1.86). Catalysed by ketol-acid reductoisomerase: ilvC.
(9) (R)-2,3-Dihydroxy-3-methylpentanoate <=> (S)-3-Methyl-2-oxopentanoic acid. (R)-2,3-Dihydroxy-3-methylpentanoate <=> (S)-3-Methyl-2-oxopentanoic acid + H2O (R05070, EC 4.2.1.9). Catalysed by dihydroxy-acid dehydratase: ilvD.
(10) (S)-3-Methyl-2-oxopentanoic acid <=> L-Isoleucine. Reaction R02199. No gene is listed for this step.

[Reaction sequence 12 (genes listed for only part of it)]
(1) D-Glyceraldehyde 3-phosphate + Pyruvate <=> 1-Deoxy-D-xylulose 5-phosphate. Pyruvate + D-Glyceraldehyde 3-phosphate <=> 1-Deoxy-D-xylulose 5-phosphate + CO2 (R05636, EC 2.2.1.7). Catalysed by 1-deoxy-D-xylulose-5-phosphate synthase: dxs (EJG51_015765).
(2) 1-Deoxy-D-xylulose 5-phosphate <=> 2-C-Methyl-D-erythritol 4-phosphate. 2-C-Methyl-D-erythritol 4-phosphate + NADP+ <=> 1-Deoxy-D-xylulose 5-phosphate + NADPH + H+ (R05688, EC 1.1.1.267). Catalysed by 1-deoxy-D-xylulose-5-phosphate reductoisomerase: EJG51_000775.
(3) 2-C-Methyl-D-erythritol 4-phosphate <=> 4-(Cytidine 5'-diphospho)-2-C-methyl-D-erythritol. 2-C-Methyl-D-erythritol 4-phosphate + CTP <=> 4-(Cytidine 5'-diphospho)-2-C-methyl-D-erythritol + Diphosphate (R05633, EC 2.7.7.60). Catalysed by 2-C-methyl-D-erythritol 4-phosphate cytidylyltransferase: EJG51_001210.
(4) 4-(Cytidine 5'-diphospho)-2-C-methyl-D-erythritol <=> 2-Phospho-4-(cytidine 5'-diphospho)-2-C-methyl-D-erythritol. 4-(Cytidine 5'-diphospho)-2-C-methyl-D-erythritol + ATP <=> 2-Phospho-4-(cytidine 5'-diphospho)-2-C-methyl-D-erythritol + ADP (R05634, EC 2.7.1.148). Catalysed by 4-diphosphocytidyl-2-C-methyl-D-erythritol kinase: ispE (EJG51_008500).
(5) 2-Phospho-4-(cytidine 5'-diphospho)-2-C-methyl-D-erythritol <=> 2-C-Methyl-D-erythritol 2,4-cyclodiphosphate. 2-Phospho-4-(cytidine 5'-diphospho)-2-C-methyl-D-erythritol <=> 2-C-Methyl-D-erythritol 2,4-cyclodiphosphate + CMP (R05637, EC 4.6.1.12). Catalysed by 2-C-methyl-D-erythritol 2,4-cyclodiphosphate synthase: EJG51_001215.
(6) 2-C-Methyl-D-erythritol 2,4-cyclodiphosphate <=> 1-Hydroxy-2-methyl-2-butenyl 4-diphosphate. 2-C-Methyl-D-erythritol 2,4-cyclodiphosphate + 2 Reduced ferredoxin <=> 1-Hydroxy-2-methyl-2-butenyl 4-diphosphate + H2O + 2 Oxidized ferredoxin (R08689, EC 1.17.7.1). Catalysed by (E)-4-hydroxy-3-methylbut-2-enyl-diphosphate synthase: ispG (EJG51_004815). Alternatively: 1-Hydroxy-2-methyl-2-butenyl 4-diphosphate + H2O + Oxidized flavodoxin <=> 2-C-Methyl-D-erythritol 2,4-cyclodiphosphate + Reduced flavodoxin (R10859, EC 1.17.7.3). Catalysed by (E)-4-hydroxy-3-methylbut-2-enyl-diphosphate synthase: ispG.
(7) 1-Hydroxy-2-methyl-2-butenyl 4-diphosphate <=> Isopentenyl diphosphate. 1-Hydroxy-2-methyl-2-butenyl 4-diphosphate + 2 Reduced ferredoxin + 2 H+ <=> Isopentenyl diphosphate + 2 Oxidized ferredoxin + H2O (R05884, EC 1.17.7.4). Catalysed by 4-hydroxy-3-methylbut-2-en-1-yl diphosphate reductase: ispH (EJG51_018750).
(8) Isopentenyl diphosphate <=> Dimethylallyl diphosphate. Reaction R01123. No gene is listed for this step.

[Reaction sequence 13 (genes listed for only part of it)]
(1) L-Aspartate <=> 4-Phospho-L-aspartate. Reaction R00480 (EJG51_003745), as in step 1 of reaction sequence 6.
(2) 4-Phospho-L-aspartate <=> L-Aspartate 4-semialdehyde. Reaction R02291 (asd), as in step 2 of reaction sequence 6.
(3) L-Aspartate 4-semialdehyde <=> (2S,4S)-4-Hydroxy-2,3,4,5-tetrahydrodipicolinate. Reaction R10147. No gene is listed for this step.
(4) (2S,4S)-4-Hydroxy-2,3,4,5-tetrahydrodipicolinate <=> 2,3,4,5-Tetrahydrodipicolinate. 2,3,4,5-Tetrahydrodipicolinate + NAD+ + H2O <=> (2S,4S)-4-Hydroxy-2,3,4,5-tetrahydrodipicolinate + NADH + H+ (R04198, EC 1.17.1.8). Catalysed by 4-hydroxy-tetrahydrodipicolinate reductase: dapB (EJG51_017155). Alternatively: 2,3,4,5-Tetrahydrodipicolinate + NADP+ + H2O <=> (2S,4S)-4-Hydroxy-2,3,4,5-tetrahydrodipicolinate + NADPH + H+ (R04199, EC 1.17.1.8). Catalysed by 4-hydroxy-tetrahydrodipicolinate reductase: dapB.
(5) 2,3,4,5-Tetrahydrodipicolinate <=> LL-2,6-Diaminoheptanedioate. Reaction R07613. No gene is listed for this step.
(6) LL-2,6-Diaminoheptanedioate <=> meso-2,6-Diaminoheptanedioate (R02735, EC 5.1.1.7). Catalysed by diaminopimelate epimerase: dapF (EJG51_009860).
(7) meso-2,6-Diaminoheptanedioate <=> L-Lysine. meso-2,6-Diaminoheptanedioate <=> L-Lysine + CO2 (R00451, EC 4.1.1.20). Catalysed by diaminopimelate decarboxylase: EJG51_013355, lysA (EJG51_014235).

[Reaction sequence 14 (genes listed for only part of it)]
(1) Phosphoenolpyruvate + D-Erythrose 4-phosphate <=> 2-Dehydro-3-deoxy-D-arabino-heptonate 7-phosphate. Phosphoenolpyruvate + D-Erythrose 4-phosphate + H2O <=> 2-Dehydro-3-deoxy-D-arabino-heptonate 7-phosphate + Orthophosphate (R01826, EC 2.5.1.54). Catalysed by 3-deoxy-7-phosphoheptulonate synthase: aroG (EJG51_018810).
(2) 2-Dehydro-3-deoxy-D-arabino-heptonate 7-phosphate <=> 3-Dehydroquinate. 2-Dehydro-3-deoxy-D-arabino-heptonate 7-phosphate <=> 3-Dehydroquinate + Orthophosphate (R03083, EC 4.2.3.4). Catalysed by shikimate kinase / 3-dehydroquinate synthase: aroB (EJG51_008700).
(3) 3-Dehydroquinate <=> 3-Dehydroshikimate. 3-Dehydroquinate <=> 3-Dehydroshikimate + H2O (R03084, EC 4.2.1.10). Catalysed by 3-dehydroquinate dehydratase II: aroQ (EJG51_016925).
(4) 3-Dehydroshikimate <=> Shikimate. Shikimate + NADP+ <=> 3-Dehydroshikimate + NADPH + H+ (R02413, EC 1.1.1.25). Catalysed by shikimate dehydrogenase: aroE (EJG51_016965).
(5) Shikimate <=> Shikimate 3-phosphate. ATP + Shikimate <=> ADP + Shikimate 3-phosphate (R02412, EC 2.7.1.71). Catalysed by shikimate kinase / 3-dehydroquinate synthase: aroB.
(6) Shikimate 3-phosphate <=> 5-O-(1-Carboxyvinyl)-3-phosphoshikimate. Phosphoenolpyruvate + Shikimate 3-phosphate <=> Orthophosphate + 5-O-(1-Carboxyvinyl)-3-phosphoshikimate (R03460, EC 2.5.1.19). Catalysed by 3-phosphoshikimate 1-carboxyvinyltransferase: aroA (EJG51_016395).
(7) 5-O-(1-Carboxyvinyl)-3-phosphoshikimate <=> Chorismate. Reaction R01714. No gene is listed for this step.

[Reaction sequence 15 (genes listed for only part of it)]
(1) Ammonia <=> L-Glutamine. ATP + L-Glutamate + Ammonia <=> ADP + Orthophosphate + L-Glutamine (R00253, EC 6.3.1.2). Catalysed by glutamine synthetase: EJG51_002310, glnT (EJG51_002320), EJG51_002365, EJG51_003090, EJG51_003445.
(2) L-Glutamine <=> Carbamoyl phosphate. 2 ATP + L-Glutamine + HCO3- + H2O <=> 2 ADP + Orthophosphate + L-Glutamate + Carbamoyl phosphate (R00575, EC 6.3.5.5). Catalysed by carbamoyl-phosphate synthase large subunit: carB (EJG51_002625); carbamoyl-phosphate synthase small subunit: carA (EJG51_002620).
(3) Carbamoyl phosphate <=> L-Citrulline. Carbamoyl phosphate + L-Ornithine <=> Orthophosphate + L-Citrulline (R01398, EC 2.1.3.3). Catalysed by ornithine carbamoyltransferase: argF (EJG51_018855).
(4) L-Citrulline <=> N-(L-Arginino)succinate. ATP + L-Citrulline + L-Aspartate <=> AMP + Diphosphate + N-(L-Arginino)succinate (R01954, EC 6.3.4.5). Catalysed by argininosuccinate synthase: EJG51_018850.
(5) N-(L-Arginino)succinate <=> L-Arginine. Reaction R01086. No gene is listed for this step.
(6) L-Arginine <=> CO2 + Ammonia. Reaction R13308. No gene is listed for this step.

[Reaction sequence 16 (genes listed for only part of it)]
(1) L-Valine <=> 3-Methyl-2-oxobutanoic acid. Reaction R01214. No gene is listed for this step.
(2) 3-Methyl-2-oxobutanoic acid <=> 2-Dehydropantoate. 5,10-Methylenetetrahydrofolate + 3-Methyl-2-oxobutanoic acid + H2O <=> Tetrahydrofolate + 2-Dehydropantoate (R01226, EC 2.1.2.11). Catalysed by 3-methyl-2-oxobutanoate hydroxymethyltransferase: panB (EJG51_017410).
(3) 2-Dehydropantoate <=> (R)-Pantoate. Reaction R02472. No gene is listed for this step.
(4) New starting compound: L-Aspartate <=> beta-Alanine. L-Aspartate <=> beta-Alanine + CO2 (R00489, EC 4.1.1.11). Catalysed by aspartate 1-decarboxylase: EJG51_015440.
(5) (R)-Pantoate + beta-Alanine <=> Pantothenate. ATP + (R)-Pantoate + beta-Alanine <=> AMP + Diphosphate + Pantothenate (R02473, EC 6.3.2.1). Catalysed by pantoate--beta-alanine ligase: EJG51_003925.

[Reaction sequence 17 (genes listed for only part of it)]
(1) D-Glucose 1-phosphate <=> dTDP-glucose. dTTP + D-Glucose 1-phosphate <=> Diphosphate + dTDP-glucose (R02328, EC 2.7.7.24). Catalysed by glucose-1-phosphate thymidylyltransferase: rfbA (EJG51_010170).
(2) dTDP-glucose <=> dTDP-4-oxo-6-deoxy-D-glucose. dTDP-glucose <=> dTDP-4-oxo-6-deoxy-D-glucose + H2O (R06513, EC 4.2.1.46). Catalysed by dTDP-glucose 4,6-dehydratase: rfbB (EJG51_010160).
(3) dTDP-4-oxo-6-deoxy-D-glucose <=> dTDP-4-dehydro-beta-L-rhamnose. Reaction R06514. No gene is listed for this step.
(4) dTDP-4-dehydro-beta-L-rhamnose <=> dTDP-L-rhamnose. dTDP-L-rhamnose + NADP+ <=> dTDP-4-dehydro-beta-L-rhamnose + NADPH + H+ (R02777, EC 1.1.1.133). Catalysed by dTDP-4-dehydrorhamnose reductase: rfbD (EJG51_010165).

[Further reactions]
3-Oxo-OPC8-CoA <=> OPC6-CoA. OPC6-CoA + Acetyl-CoA <=> CoA + 3-Oxo-OPC8-CoA (R07891, EC 2.3.1.16). Catalysed by acetyl-CoA acyltransferase: EJG51_015200.
3-Oxo-OPC6-CoA <=> OPC4-CoA. OPC4-CoA + Acetyl-CoA <=> CoA + 3-Oxo-OPC6-CoA (R07895, EC 2.3.1.16). Catalysed by acetyl-CoA acyltransferase: EJG51_015200.
3-Oxo-OPC4-CoA <=> (+)-7-Isojasmonic acid CoA. (+)-7-Isojasmonic acid CoA + Acetyl-CoA <=> CoA + 3-Oxo-OPC4-CoA (R07899, EC 2.3.1.16). Catalysed by acetyl-CoA acyltransferase: EJG51_015200.
Geranylgeranyl diphosphate <=> Prephytoene diphosphate. 2 Geranylgeranyl diphosphate <=> Diphosphate + Prephytoene diphosphate (R02065, EC 2.5.1.32). Catalysed by 15-cis-phytoene synthase: hpnD (EJG51_005445).
Prephytoene diphosphate <=> 15-cis-Phytoene. Prephytoene diphosphate <=> Diphosphate + 15-cis-Phytoene (R04218, EC 2.5.1.32). Catalysed by 15-cis-phytoene synthase: hpnD.
Acetyl-CoA <=> Acetoacetyl-CoA. 2 Acetyl-CoA <=> CoA + Acetoacetyl-CoA (R00238, EC 2.3.1.16, 2.3.1.9). Catalysed by acetyl-CoA C-acetyltransferase: EJG51_011430, EJG51_011575, EJG51_013740; acetyl-CoA acyltransferase: EJG51_015200.
trans-Anhydromevalonate 5-phosphate <=> Isopentenyl phosphate. trans-Anhydromevalonate 5-phosphate <=> Isopentenyl phosphate + CO2 (R12895, EC 4.1.1.126). Catalysed by flavin prenyltransferase: EJG51_014840.
2-Phosphoglycolate <=> Glycolate. 2-Phosphoglycolate + H2O <=> Glycolate + Orthophosphate (R01334, EC 3.1.3.18). Catalysed by phosphoglycolate phosphatase: EJG51_002090, EJG51_014950.
Glycolate + Oxygen <=> Glyoxylate + Hydrogen peroxide (R00475, EC 1.1.3.15). Catalysed by glycolate dehydrogenase FAD-linked subunit: EJG51_009215; glycolate dehydrogenase FAD-binding subunit: glcE (EJG51_009210).
Glyoxylate + L-Glutamate <=> 2-Oxoglutarate + Glycine. Glycine + 2-Oxoglutarate <=> Glyoxylate + L-Glutamate (R00372, EC 2.6.1.-). Catalysed by 2-aminoadipate transaminase: EJG51_006770.
Hydroxypyruvate <=> D-Glycerate. D-Glycerate + NAD+ <=> Hydroxypyruvate + NADH + H+ (R01388, EC 1.1.1.81). Catalysed by glyoxylate/hydroxypyruvate/2-ketogluconate reductase: EJG51_003775; glyoxylate/hydroxypyruvate reductase: EJG51_011365.
Hydroxypyruvate <=> D-Glycerate. D-Glycerate + NADP+ <=> Hydroxypyruvate + NADPH + H+ (R01392, EC 1.1.1.79, 1.1.1.81). Catalysed by glyoxylate/hydroxypyruvate/2-ketogluconate reductase: EJG51_003775; glyoxylate/hydroxypyruvate reductase: EJG51_011365.
Glycine <=> Ammonia. Glycine + Tetrahydrofolate + NAD+ <=> 5,10-Methylenetetrahydrofolate + Ammonia + CO2 + NADH + H+ (R01221, EC 1.4.1.27). Catalysed by dihydrolipoyl dehydrogenase: lpdA (EJG51_001830), lpdA (EJG51_005185); glycine cleavage system H protein: gcvH (EJG51_007125).
Demethylmenaquinol <=> Menaquinol. Demethylmenaquinol + S-Adenosyl-L-methionine <=> Menaquinol + S-Adenosyl-L-homocysteine (R09736, EC 2.1.1.163). Catalysed by demethylmenaquinone methyltransferase / 2-methoxy-6-polyprenyl-1,4-benzoquinol methylase: EJG51_011110, ubiE.
5-Methoxy-2-methyl-3-(all-trans-polyprenyl)benzene-1,4-diol <=> 3-Demethylubiquinol. 5-Methoxy-2-methyl-3-(all-trans-polyprenyl)benzene-1,4-diol + Reduced acceptor + Oxygen <=> 3-Demethylubiquinol + Acceptor + H2O (R12067, EC 1.14.99.60). Catalysed by 3-demethoxyubiquinol 3-hydroxylase: coq7 (EJG51_008320).
3,4-Dihydroxy-L-phenylalanine <=> 4,5-seco-Dopa. 3,4-Dihydroxy-L-phenylalanine + Oxygen <=> 4,5-seco-Dopa (R08836, EC 1.13.11.-). Catalysed by 4,5-DOPA dioxygenase extradiol: ygiD (EJG51_013390).
D-Fructose 6-phosphate <=> D-Mannose 6-phosphate. D-Mannose 6-phosphate <=> D-Fructose 6-phosphate (R00772, EC 5.3.1.8). Catalysed by mannose-1-phosphate guanylyltransferase / mannose-6-phosphate isomerase: EJG51_006175.
D-Mannose 6-phosphate <=> D-Mannose 1-phosphate (R01818, EC 5.4.2.8). Catalysed by phosphomannomutase / phosphoglucomutase: EJG51_016680.
D-Mannose 1-phosphate <=> GDP-mannose. GTP + D-Mannose 1-phosphate <=> Diphosphate + GDP-mannose (R00885, EC 2.7.7.13). Catalysed by mannose-1-phosphate guanylyltransferase / mannose-6-phosphate isomerase: EJG51_006175.
Uroporphyrinogen III <=> Precorrin 2. 2 S-Adenosyl-L-methionine + Uroporphyrinogen III <=> 2 S-Adenosyl-L-homocysteine + Precorrin 2 (R03194, EC 2.1.1.107). Catalysed by uroporphyrin-III C-methyltransferase: cobA (EJG51_006950); uroporphyrin-III C-methyltransferase: EJG51_001630.
Anthraniloyl-CoA <=> 2-Methylquinolin-4-ol. Anthraniloyl-CoA + 2 Malonyl-CoA <=> 2-Methylquinolin-4-ol + 3 CO2 + 3 CoA (R12049, EC 2.3.1.-). Catalysed by acyl carrier protein: acpP (EJG51_001275), EJG51_011830, EJG51_011835.
Indoleglycerol phosphate <=> Indole. Indoleglycerol phosphate <=> Indole + D-Glyceraldehyde 3-phosphate (R02340, EC 4.2.1.20). Catalysed by tryptophan synthase alpha chain: EJG51_001360; tryptophan synthase beta chain: trpB.
L-Methionine <=> S-Adenosyl-L-methionine. Orthophosphate + Diphosphate + S-Adenosyl-L-methionine <=> ATP + L-Methionine + H2O (R00177, EC 2.5.1.6). Catalysed by S-adenosylmethionine synthetase: EJG51_008795.
L-4-Hydroxyphenylglycine + L-Arginine + L-Serine <=> Nocardicin G. 5 ATP + 3 L-4-Hydroxyphenylglycine + L-Arginine + L-Serine + H2O <=> 5 AMP + 5 Diphosphate + Nocardicin G + L-4-Hydroxyphenylglycyl-L-arginine (R10880). Catalysed by MbtH protein: EJG51_012175.
L-Tryptophan <=> 7-Chloro-L-tryptophan. L-Tryptophan + FADH2 + Cl- + Oxygen + H+ <=> 7-Chloro-L-tryptophan + FAD + 2 H2O (R09570, EC 1.14.19.9). Catalysed by tryptophan 7-halogenase: EJG51_007940.
N6-Hydroxy-L-lysine <=> N6-Acetyl-N6-hydroxy-L-lysine. Acetyl-CoA + N6-Hydroxy-L-lysine <=> CoA + N6-Acetyl-N6-hydroxy-L-lysine (R03168, EC 2.3.1.102). Catalysed by acetyl CoA:N6-hydroxylysine acetyl transferase: EJG51_012160.
Prephenate <=> L-Arogenate. Oxaloacetate + L-Arogenate <=> L-Aspartate + Prephenate (R01731, EC 2.6.1.57). Catalysed by aromatic-amino-acid transaminase: EJG51_000030, EJG51_005815.
Siroheme <=> 12,18-Didecarboxysiroheme. Siroheme <=> 12,18-Didecarboxysiroheme + 2 CO2 (R12000, EC 4.1.1.111). Catalysed by siroheme decarboxylase: EJG51_009740, EJG51_009745, EJG51_009750.
L-Arogenate <=> L-Phenylalanine. L-Arogenate <=> L-Phenylalanine + H2O + CO2 (R00691, EC 4.2.1.51). Catalysed by chorismate mutase / prephenate dehydratase: pheA.
L-Glutamate + L-Cysteine => gamma-L-Glutamyl-L-cysteine. ATP + L-Glutamate + L-Cysteine <=> ADP + Orthophosphate + gamma-L-Glutamyl-L-cysteine (R00894, EC 6.3.2.2). Catalysed by glutamate---cysteine ligase: gshA (EJG51_010350), EJG51_013580.

The pathway described above: Biosynthesis of secondary metabolites - Neoundibacterium piscinae
KEGG pathway upi01110
Class: Pathway map
